One subsystem of 1659.4 (emmamglass/Bacterial_Pathogens_GENRE_Database), a genome-scale metabolic model of Actinomyces israelii: 11 reactions and 21 genes.
The model file names no subsystems; reactions are grouped by the subsystem or pathway that their identifiers have in BiGG, VMH, KEGG or MetaCyc, so a group may be only a fragment of its pathway.
Gene identifiers with a prefix, such as air:NCTC12972_00277, appear to be sequence matches in KEGG and can belong to other species.

reaction | equation | compartment | EC | gene rule | PMID
Glycerophosphodiester phosphodiesterase (Glycerophosphoethanolamine) | Glycerophosphoethanolamine + H2O → Aminoethanol + H+ + Glycerol-3-phosphate | cytosol | 3.1.4.2, 3.1.4.46 | air:NCTC12972_00277 or myl:C3E77_12205 or air:NCTC12972_01773 or efa:EF1904 | -
CDPdiacylglycerol:sn-glycerol-3-phosphate 3-phosphatidyltransferase | CDP-diacylglycerol + Glycerol-3-phosphate ⇌ Phosphatidylglycerophosphate + CMP + H+ | cytosol | 2.7.8.5 | air:NCTC12972_00753 or air:NCTC12972_00568 or air:NCTC12972_00686 | -
1.1.1.8-RXN | NAD + Glycerol-3-phosphate ⇌ NADH + H+ + Glycerone-phosphate | cytosol | 1.1.1.8, 1.1.1.94 | air:NCTC12972_01128 | -
Glycerol-3-Phosphate Dehydrogenase (Nad(P)+)-(Nadp) | NADP + Glycerol-3-phosphate ⇌ NADPH + H+ + Glycerone-phosphate | cytosol | 1.1.1.94 | air:NCTC12972_01128 | -
RXN-6841 | FAD + Glycerol-3-phosphate ⇌ Glycerone-phosphate + FADH2 | cytosol | 1.1.5.3, 1.1.99.5 | air:NCTC12972_01520 or air:NCTC12972_01519 or air:NCTC12972_01518 | -
CTP:sn-glycerol-3-phosphate cytidylyltransferase | CTP + Glycerol-3-phosphate ⇌ CDPglycerol + PPi | cytosol | 2.7.7.39 | air:NCTC12972_00018 | -
Sn-Glycero-3-Phosphocholine Glycerophosphohydrolase | Glycerophosphocholine + H2O → Choline + H+ + Glycerol-3-phosphate | cytosol | 3.1.4.2, 3.1.4.46 | air:NCTC12972_00277 or myl:C3E77_12205 or air:NCTC12972_01773 or efa:EF1904 | -
CDP-diacylglycerol:choline O-phosphatidyltransferase | Choline + CDP-diacylglycerol ⇌ Lecithin + CMP + H+ | cytosol | 2.7.8.24 | air:NCTC12972_01643 | -
Phsophatidyl-L-serine carboxy-lyase | ps_BS + H+ ⇌ Phosphatidylethanolamine + CO2 | cytosol | 4.1.1.65 | lst:LSS_02669 or lil:LA_2616 or lmay:DPV73_12325 or lwl:FHG68_12300 | -
cardiolipin synthase | 2 Phosphatidylglycerol ⇌ Cardiolipin + Glycerol | cytosol | 2.7.8.- | air:NCTC12972_01746 or caba:SBC2_45820 | -
CTP:phosphatidate cytidyltransferase | CTP + 1,2-diacyl-sn-glycerol 3-phosphate ⇌ PPi + CDP-diacylglycerol | cytosol | 2.7.7.41 | air:NCTC12972_01163 or air:NCTC12972_00687 | -

Genes: air:NCTC12972_00277, myl:C3E77_12205, air:NCTC12972_01773, efa:EF1904, lst:LSS_02669, lil:LA_2616, lmay:DPV73_12325, lwl:FHG68_12300, air:NCTC12972_00753, air:NCTC12972_00568, air:NCTC12972_00686, air:NCTC12972_01128, air:NCTC12972_01746, caba:SBC2_45820, air:NCTC12972_01520, air:NCTC12972_01519, air:NCTC12972_01518, air:NCTC12972_01163, air:NCTC12972_00687, air:NCTC12972_01643, air:NCTC12972_00018

Subsystem: Glycerophospholipid metabolism